Pantothenate and CoA Biosynthesis in Saccharomyces cerevisiae S288C
Subsystem of iMM904 (cselig/COBRApy_tools), a genome-scale metabolic model of Saccharomyces cerevisiae S288C. It holds 21 reactions and 14 genes.

1. acyl carrier protein synthase mitochondrial, EC 3, 3.6.1.-
   CoA + H2O -> 2 H + Pantetheine 4 phosphate + Adenosine 3 5 bisphosphate  (mitochondria)
   Genes: PPT2

2. panthetheine phosphate adenylyltransferase, EC 2.7.7.3
   ATP + H + Pantetheine 4 phosphate -> Dephospho CoA + Diphosphate  (mitochondria)

3. dephospho CoA kinase mitochondrial, EC 2.7.1.24
   ATP + Dephospho CoA -> ADP + CoA + H  (mitochondria)

4. adenosylmethionine 8 amino 7 oxononanoate transaminase, EC 2.6.1.62
   8 Amino 7 oxononanoate + S Adenosyl L methionine <-> S Adenosyl 4 methylthio 2 oxobutanoate + 7 8 Diaminononanoate  (cytosol)
   Genes: BIO3

5. dethiobiotin synthase, EC 6.3.3.3
   ATP + CO2 + 7 8 Diaminononanoate <-> ADP + Dethiobiotin + 3 H + Phosphate  (cytosol)
   Genes: BIO4

6. biotin synthase, EC 2.8.1.6
   Dethiobiotin + Sulfur S <-> Biotin + 2 H  (cytosol)
   Genes: BIO2

7. biotin acetyl CoA carboxylase ligase, EC 6.3.4.15
   ATP + Biotin + H -> Biotinyl 5 AMP + Diphosphate  (cytosol)
   Genes: BPL1

8. CoA hydrolase peroxisomal, EC 3, 3.6.1.-
   CoA + H2O -> 2 H + Pantetheine 4 phosphate + Adenosine 3 5 bisphosphate  (peroxisome)
   Genes: PCD1

9. 2 dehydropantoate 2 reductase mitochondrial, EC 1.1.1.169
   2 Dehydropantoate + H + Nicotinamide adenine dinucleotide phosphate reduced -> NADP+ + R Pantoate  (mitochondria)
   Genes: ILV5

10. 3 methyl 2 oxobutanoate hydroxymethyltransferase, EC 2.1.2.11
   3 Methyl 2 oxobutanoate + H2O + 5 10 Methylenetetrahydrofolate -> 2 Dehydropantoate + 5 6 7 8 Tetrahydrofolate  (cytosol)
   Genes: ECM31

11. 2 dehydropantoate 2 reductase, EC 1.1.1.169
   2 Dehydropantoate + H + Nicotinamide adenine dinucleotide phosphate reduced -> NADP+ + R Pantoate  (cytosol)
   Genes: PAN5

12. pantothenate synthase, EC 6.3.2.1
   beta Alanine + ATP + R Pantoate -> AMP + H + R Pantothenate + Diphosphate  (cytosol)
   Genes: PAN6

13. pantothenate kinase, EC 2.7.1.33
   ATP + R Pantothenate -> D 4 Phosphopantothenate + ADP + H  (cytosol)
   Genes: CAB1

14. phosphopantothenate cysteine ligase, EC 6.3.2.5
   D 4 Phosphopantothenate + CTP + L Cysteine -> N R 4 Phosphopantothenoyl L cysteine + CMP + H + Diphosphate  (cytosol)

15. phosphopantothenoylcysteine decarboxylase, EC 4.1.1.36
   N R 4 Phosphopantothenoyl L cysteine + H -> CO2 + Pantetheine 4 phosphate  (cytosol)

16. pantetheine phosphate adenylyltransferase, EC 2.7.7.3
   ATP + H + Pantetheine 4 phosphate -> Dephospho CoA + Diphosphate  (cytosol)

17. dephospho CoA kinase, EC 2.7.1.24
   ATP + Dephospho CoA -> ADP + CoA + H  (cytosol)

18. poylamine oxidase, EC 1.5.3.11
   N1 Acetylspermine + H2O + O2 -> N1 Acetylspermidine + 3 Aminopropanal + Hydrogen peroxide  (cytosol)
   Genes: FMS1

19. polyamine oxidase, EC 1.5.3.11
   N1 Acetylspermidine + H2O + O2 -> 3 Aminopropanal + N Acetylputrescine + Hydrogen peroxide  (cytosol)
   Genes: FMS1

20. aldehyde dehydrogenase 3 aminopropanal NAD, EC 1.2.1.39
   3 Aminopropanal + H2O + NAD+ -> beta Alanine + 2 H + Nicotinamide adenine dinucleotide reduced  (cytosol)
   Genes: ALD2 or ALD3

21. poylamine oxidase, EC 1.5.3.11
   H2O + O2 + Spermine -> 3 Aminopropanal + Hydrogen peroxide + Spermidine  (cytosol)
   Genes: FMS1